# Cardiolipin Biosynthesis CL(10:0/i-17:0/18:2(9Z,11Z)/i-19:0) (SMP0605249)

Organism: Rattus norvegicus
Category: Metabolite Pathway / Metabolic
Propagated by homology from SMP0181918

## Summary
Cardiolipin (CL) is an important component of the inner mitochondrial membrane where it constitutes about 20% of the total lipid composition. It is essential for the optimal function of numerous enzymes that are involved in mitochondrial energy metabolism (Wikipedia). Cardiolipin biosynthesis occurs mainly in the mitochondria, but there also exists an alternative synthesis route for CDP-diacylglycerol that takes place in the endoplasmic reticulum. This second route may supplement this pathway. All membrane-localized enzymes are coloured dark green in the image. First, dihydroxyacetone phosphate (or glycerone phosphate) from glycolysis is used by the cytosolic enzyme glycerol-3-phosphate dehydrogenase [NAD(+)] to synthesize sn-glycerol 3-phosphate. Second, the mitochondrial outer membrane enzyme glycerol-3-phosphate acyltransferase esterifies an acyl-group to the sn-1 position of sn-glycerol 3-phosphate to form 1-acyl-sn-glycerol 3-phosphate (lysophosphatidic acid or LPA). Third, the enzyme 1-acyl-sn-glycerol-3-phosphate acyltransferase converts LPA into phosphatidic acid (PA or 1,2-diacyl-sn-glycerol 3-phosphate) by esterifying an acyl-group to the sn-2 position of the glycerol backbone. PA is then transferred to the inner mitochondrial membrane to continue cardiolipin synthesis. Fourth, magnesium-dependent phosphatidate cytidylyltransferase catalyzes the conversion of PA into CDP-diacylglycerol. Fifth, CDP-diacylglycerol--glycerol-3-phosphate 3-phosphatidyltransferase synthesizes phosphatidylglycerophosphate (PGP). Sixth, phosphatidylglycerophosphatase and protein-tyrosine phosphatase dephosphorylates PGP to form phosphatidylglycerol (PG). Last, cardiolipin synthase catalyzes the synthesis of cardiolipin by transferring a phosphatidyl group from a second CDP-diacylglycerol to PG. It requires a divalent metal cation cofactor.

## References
PMID 15057822, PMID 22673903, PMID 15489334, PMID 15632090